One subsystem of AGORA2 Escherichia coli DEC11A, a genome-scale metabolic model of Escherichia coli DEC11A, version 2.01: 5 reactions and 8 genes.

1. Propanoate:CoA ligase (AMP-forming) irreversible
   ATP + H+ + Propionate -> Propinol adenylate + Diphosphate  (cytosol)
   Genes: BE91_RS02365 or WP_000078239.1

2. Propinol Adenylate:Coa Ligase (AMP-Forming) Ec:6.2.1.17 Ec:6.2.1.1
   Propinol adenylate + CoA <-> AMP + H+ + Propanoyl-CoA  (cytosol)
   Genes: WP_000078239.1 or BE91_RS02365
   MetaNetX MNXR5630

3. ATP:(R)-Glycerate 3-Phosphotransferase Ec:2.7.1.31
   ATP + D-glycerate -> 3-Phospho-D-glycerate + ADP + H+  (cytosol)
   Genes: (BE91_RS22100 or WP_001434466.1) or (BE91_RS15265 or BE91_RS11445 or WP_000789751.1)
   MetaNetX MNXR2756

4. Isocitrate:NADP+ Oxidoreductase (Decarboxylating) Ec:1.1.1.42
   Isocitrate + NADP+ <-> oxalatosuccinate(3-) + H+ + NADPH  (cytosol)
   Genes: BE91_RS17960
   KEGG R01899; MetaNetX MNXR105340

5. Oxalosuccinate:NADP+ Oxidoreductase (Decarboxylating) Ec:1.1.1.42
   oxalatosuccinate(3-) + H+ -> 2-Oxoglutarate + CO2  (cytosol)
   Genes: BE91_RS17960
   KEGG R00268; MetaNetX MNXR105305

Genes: BE91_RS17960, WP_000078239.1, BE91_RS02365, BE91_RS22100, WP_001434466.1, BE91_RS15265, BE91_RS11445, WP_000789751.1

Subsystem: Unassigned